beta-Lactam resistance - Escherichia coli ATCC 8739
KEGG pathway ecl01501
Organism: Escherichia coli ATCC 8739 (Prokaryotes > Bacteria > Enterobacteria > Escherichia)
Projected from a reference pathway through KEGG orthologs, so not all of it need apply to this organism.
Class: Human Diseases > Drug resistance: antimicrobial

Interactions and regulation (reference wiring, genes placed by orthology)
EcolC_1679 [ompF]/EcolC_2667 [ompF] activates beta-Lactam antibiotics.
beta-Lactam antibiotics inhibits EcolC_0317 [mrcA], EcolC_3010 [mrdA], EcolC_3573 [ftsI] and the complex of EcolC_3154 [acrB] + EcolC_3153 [acrA] + EcolC_0662 [tolC]/EcolC_1509 [oprM].
beta-Lactam antibiotics indirectly activates EcolC_3200 [ampG] and EcolC_2295 [oppA] group (EcolC_2295 [oppA], EcolC_2385 [oppA], EcolC_2384 [oppB], EcolC_2383 [oppC], EcolC_2382 [oppD], EcolC_2381 [oppF]).
EcolC_2295 [oppA] group indirectly activates EcolC_2494 [nagZ].
EcolC_3200 [ampG] indirectly activates EcolC_2494 [nagZ].
EcolC_1435 [ompC] activates beta-Lactam antibiotics.
EcolC_3860 [ampC] inhibits beta-Lactam antibiotics.

Genes
EcolC_1679: porin Gram-negative type [K09476]
EcolC_2667: porin Gram-negative type [K09476]
EcolC_1435: porin Gram-negative type [K09475]
EcolC_3200: AmpG-related permease [K08218]
EcolC_2494: glycoside hydrolase family 3 domain protein [K01207; EC 3.2.1.52]
EcolC_3860: Beta-lactamase [K01467; EC 3.5.2.6]
EcolC_2295: extracellular solute-binding protein family 5 [K15580]
EcolC_2385: extracellular solute-binding protein family 5 [K15580]
EcolC_2384: Alkaline phosphatase [K15581]
EcolC_2383: binding-protein-dependent transport systems inner membrane component [K15582]
EcolC_2382: oligopeptide/dipeptide ABC transporter, ATPase subunit [K15583]
EcolC_2381: oligopeptide/dipeptide ABC transporter, ATPase subunit [K10823]
EcolC_3153: efflux transporter, RND family, MFP subunit [K03585]
EcolC_3154: transporter, hydrophobe/amphiphile efflux-1 (HAE1) family [K18138]
EcolC_1509: RND efflux system, outer membrane lipoprotein, NodT family [K18139]
EcolC_0662: type I secretion outer membrane protein, TolC family [K12340]
EcolC_0317: penicillin-binding protein, 1A family [K05366; EC 2.4.99.28, 3.4.16.4]
EcolC_3010: penicillin-binding protein 2 [K05515; EC 3.4.16.4]
EcolC_3573: Peptidoglycan glycosyltransferase [K03587; EC 3.4.16.4]
